modelJoint_HS_ALL_c400 (opencobra/cobratoolbox): Amino acid metabolism
Organism: Bacteroides thetaiotaomicron VPI-5482
12 reactions and 18 genes.

reaction | equation | compartment | EC | gene rule | PMID
ECLYSAM: lysine 2,3-aminomutase | EClys-L <=> EC36dahx | cytosol | - | b4146 | -
ECSELRED: selenate reductase | ECh + ECselna => ECh2o + ECselni | cytosol | - | b2878 and b2880 and b2881 | -
ECFMETDF: formylmethionine deformylase | ECfmet + ECh2o => ECformate + ECmet-L | cytosol | - | b3287 | -
ECUNK4: 2-keto-4-methylthiobutyrate transamination | EC2kmb + ECgln-L + ECh + ECnadh => ECglu-L + ECmet-L + ECnad | cytosol | - | b2379 | -
ESLYSAM: lysine 2,3-aminomutase | ESlys-L <=> ES36dahx | cytosol | - | ECs5127 | -
ESSELRED: selenate reductase | ESh + ESselna => ESh2o + ESselni | cytosol | - | ECs3751 and ECs3753 and ECs3754 | -
ESFMETDF: formylmethionine deformylase | ESfmet + ESh2o => ESformate + ESmet-L | cytosol | - | ECs4152 | -
ESUNK4: 2-keto-4-methylthiobutyrate transamination | ES2kmb + ESgln-L + ESh + ESnadh => ESglu-L + ESmet-L + ESnad | cytosol | - | ECs3259 | -
EELYSAM: lysine 2,3-aminomutase | EElys-L <=> EE36dahx | cytosol | - | Z5751 | -
EESELRED: selenate reductase | EEh + EEselna => EEh2o + EEselni | cytosol | - | Z4217 and Z4219 and Z4220 | -
EEFMETDF: formylmethionine deformylase | EEfmet + EEh2o => EEformate + EEmet-L | cytosol | - | Z4657 | -
EEUNK4: 2-keto-4-methylthiobutyrate transamination | EE2kmb + EEgln-L + EEh + EEnadh => EEglu-L + EEmet-L + EEnad | cytosol | - | Z3644 | -

Genes: b3287, b4146, b2878, b2880, b2881, b2379, ECs4152, ECs5127, ECs3751, ECs3753, ECs3754, ECs3259, Z4657, Z5751, Z4217, Z4219, Z4220, Z3644